One subsystem of 1476973.0 (lanl/friendlyNets), a genome-scale metabolic model of Peptostreptococcaceae bacterium VA2: 4 reactions and 1 gene.
The model file names no subsystems; reactions are grouped by the subsystem or pathway that their identifiers have in BiGG, VMH, KEGG or MetaCyc, so a group may be only a fragment of its pathway.

1. GTP 7,8-8,9-dihydrolase, EC 3.5.4.16
   H2O + GTP -> Formate + H+ + 7,8-Dihydroneopterin 3'-triphosphate  (cytosol)
   Genes: MCT4585410.1

2. 1,4-dihydroxy-2-naphthoate octaprenyltransferase, EC 2.5.1.74
   1-4-Dihydroxy-2-naphthoate + Farnesylfarnesylgeraniol -> CO2 + PPi + 2-Demethylmenaquinol 8  (cytosol)

3. S-adenosylmethione:2-demthylmenaquinole methyltransferase (menaquinone 8), EC 2.1.1.163
   S-Adenosyl-L-methionine + 2-Demethylmenaquinol 8 -> S-Adenosyl-homocysteine + H+ + Menaquinol 8  (cytosol)

4. 5-demethylubiquinone-8 methyltransferase, EC 2.1.1.64
   S-Adenosyl-L-methionine + 2-Octaprenyl-3-methyl-5-hydroxy-6-methoxy-1,4-benzoquinone -> S-Adenosyl-homocysteine + H+ + Ubiquinol-8  (cytosol)

Subsystem: superpathway of chorismate metabolism